Cardiolipin Biosynthesis CL(13:0/a-13:0/i-13:0/14:0) (PW272454)

Organism: Mus musculus
Category: Metabolic
Propagated by homology from PW197964

Description
Cardiolipin (CL) is an important component of the inner mitochondrial membrane where it constitutes about 20% of the total lipid composition. It is essential for the optimal function of numerous enzymes that are involved in mitochondrial energy metabolism (Wikipedia). Cardiolipin biosynthesis occurs mainly in the mitochondria, but there also exists an alternative synthesis route for CDP-diacylglycerol that takes place in the endoplasmic reticulum. This second route may supplement this pathway. All membrane-localized enzymes are coloured dark green in the image. First, dihydroxyacetone phosphate (or glycerone phosphate) from glycolysis is used by the cytosolic enzyme glycerol-3-phosphate dehydrogenase [NAD(+)] to synthesize sn-glycerol 3-phosphate. Second, the mitochondrial outer membrane enzyme glycerol-3-phosphate acyltransferase esterifies an acyl-group to the sn-1 position of sn-glycerol 3-phosphate to form 1-acyl-sn-glycerol 3-phosphate (lysophosphatidic acid or LPA). Third, the enzyme 1-acyl-sn-glycerol-3-phosphate acyltransferase converts LPA into phosphatidic acid (PA or 1,2-diacyl-sn-glycerol 3-phosphate) by esterifying an acyl-group to the sn-2 position of the glycerol backbone. PA is then transferred to the inner mitochondrial membrane to continue cardiolipin synthesis. Fourth, magnesium-dependent phosphatidate cytidylyltransferase catalyzes the conversion of PA into CDP-diacylglycerol. Fifth, CDP-diacylglycerol--glycerol-3-phosphate 3-phosphatidyltransferase synthesizes phosphatidylglycerophosphate (PGP). Sixth, phosphatidylglycerophosphatase and protein-tyrosine phosphatase dephosphorylates PGP to form phosphatidylglycerol (PG). Last, cardiolipin synthase catalyzes the synthesis of cardiolipin by transferring a phosphatidyl group from a second CDP-diacylglycerol to PG. It requires a divalent metal cation cofactor.

Reactions among these elements
1. Dihydroxyacetone phosphate + NADH => Glycerol 3-phosphate + NAD; catalyst: Glycerol-3-phosphate dehydrogenase [NAD(+)], cytoplasmic (Gpd1)

Proteins
Glycerol-3-phosphate dehydrogenase [NAD(+)], cytoplasmic (Gpd1, P13707); Glycerol-3-phosphate dehydrogenase [NAD(+)], cytoplasmic (Gpd1, Q5DTS5); 1-Acyl-sn-glycerol-3-phosphate acyltransferase epsilon (Agpat5, Q9D1E8); 1-acyl-sn-glycerol-3-phosphate acyltransferase epsilon (Agpat5, Q8CGN6); Phosphatidate cytidylyltransferase 2 (Cds2, Q99L43); Phosphatidate cytidylyltransferase 2 (Cds2, Q6NSU1); CDP-diacylglycerol--glycerol-3-phosphate 3-phosphatidyltransferase, mitochondrial (Pgs1, Q8BHF7); CDP-diacylglycerol--glycerol-3-phosphate 3-phosphatidyltransferase, mitochondrial (Pgs1, Q8R4R7); Phosphatidylglycerophosphatase and protein-tyrosine phosphatase 1 (Ptpmt1, Q66GT5); Phosphatidylglycerophosphatase and protein-tyrosine phosphatase 1 (Ptpmt1, Q9D622); Glycerol-3-phosphate acyltransferase; Cardiolipin synthase

Genes in the diagram
Gpam, Crls1

Metabolites
Anteisotridecanoyl-CoA; Coenzyme A; Cytidine monophosphate; Cytidine triphosphate; Dihydroxyacetone phosphate; Glycerol 3-phosphate; Hydrogen Ion; NAD; NADH; PG(16:0/16:0); Phosphate; Pyrophosphate; Tridecanoyl-CoA; Water